Tetrahydromethanopterin Biosynthesis in an organism or community that the file does not name
Subsystem of 2016_01_18_meoh_models (marichards/methanococcus), a genome-scale metabolic model of an organism or community that the file does not name. It holds 16 reactions and 7 genes.

1. MptA
   H2O + GTP -> H+ + Formate + PPi + 7,8-dihydronepterin 2' :3'-cyclicphosphate  (cytosol)
   Genes: mmp0034

2. 7,8-dihydronepterin 2' :3'-cyclicphosphate hydrolase (rxn10490[c0])
   H2O + 7,8-dihydronepterin 2' :3'-cyclicphosphate -> Dihydroneopterin phosphate  (cytosol)
   Genes: mmp0230

3. Dihydroneopterin monophosphate dephosphorylase (rxn03168[c0]), EC 3.6.1.-
   H2O + Dihydroneopterin phosphate <-> H+ + Phosphate + Dihydroneopterin  (cytosol)

4. Dihydroneopterin aldolase (rxn02504[c0]), EC 4.1.2.25
   Dihydroneopterin <-> 6-hydroxymethyl dihydropterin + Glycolaldehyde  (cytosol)
   Genes: mmp0243

5. ATP:2-amino-4-hydroxy-6-hydroxymethyl-7,8-dihydropteridine (rxn02503[c0]), EC 2.7.6.3
   ATP + 6-hydroxymethyl dihydropterin <-> AMP + 2-Amino-4-hydroxy-6-hydroxymethyl-7-8-dihydropteridinediphosphate  (cytosol)
   Genes: mmp0579

6. 7,8 dihydropteroate synthase (methanopterin) (rxn10491[c0])
   2-Amino-4-hydroxy-6-hydroxymethyl-7-8-dihydropteridinediphosphate + 4-(B-D-ribofuranosyl)aminobenzene 5'-phosphate <-> PPi + 7,8-dihydropterin-6-ylmethyl-4-(B-D-ribofuranosyl) aminobenzene 5'-phosphate  (cytosol)

7. Tetrahydromethanopterin synthase (H4MPTs)
   H2O + 2 NADH + 2 ATP + 2 S-Adenosyl-L-methionine + PRPP + 7,8-dihydropterin-6-ylmethyl-4-(B-D-ribofuranosyl) aminobenzene 5'-phosphate + (S)-2-Hydroxyglutarate <-> Phosphate + 2 NAD + 2 ADP + 2 PPi + 2 S-Adenosyl-homocysteine + H4MPT  (cytosol)

8. (S)-alpha-hydroxyglutarate dehydrogenase (rxn10432[c0]), EC 1.1.1.399, 1.1.1.95
   H+ + NADH + 2-Oxoglutarate <-> NAD + (S)-2-Hydroxyglutarate  (cytosol)

9. ADTH synthase (ADTHs)
   L-Aspartate4-semialdehyde + 6-deoxy-5-ketofructose 1-phosphate -> 2-amino-2,3,7-trideoxy-D-lyxo-hept-6-ulosonate[c0] + Hydroxypyruvaldehyde phosphate  (cytosol)
   Genes: mmp0686

10. ADTH oxidoreductase (ADTHOR)
   H+ + H2O + NAD + 2-amino-2,3,7-trideoxy-D-lyxo-hept-6-ulosonate[c0] <-> 5-Dehydroquinate + NADH + NH3  (cytosol)
   Genes: mmp0006

11. 3-dehydroquinate aminotransferase (3DHQAT)
   5-Dehydroquinate + NH3 <-> H+ + H2O + 4-Amino-3-Dehydroquinate[c0]  (cytosol)

12. 4-aminodehydroshikimate synthase (4ADSs)
   4-Amino-3-Dehydroquinate[c0] <-> H2O + 4-Amino-3-Dehydroshikimate[c0]  (cytosol)

13. 4-aminoshikimate dehydrogenase (4ASDH)
   H+ + NADH + 4-Amino-3-Dehydroshikimate[c0] <-> NAD + 4-Aminoshikimate[c0]  (cytosol)

14. 4-aminoshikimate dehydratase (4ASDHT)
   4-Aminoshikimate[c0] <-> H2O + 4-amino-3-hydroxycyclohexa-1,5-diene-1-carboxylate[c0]  (cytosol)

15. 4-aminobenzoic acid synthase (ABEEs)
   4-amino-3-hydroxycyclohexa-1,5-diene-1-carboxylate[c0] <-> H2O + ABEE  (cytosol)

16. beta-ribofuranosylaminobenzene 5'-phosphate synthase (rxn10446[c0])
   PRPP + ABEE <-> CO2 + PPi + 4-(B-D-ribofuranosyl)aminobenzene 5'-phosphate  (cytosol)
   Genes: mmp0279

Genes: mmp0034, mmp0230, mmp0243, mmp0579, mmp0279, mmp0686, mmp0006